Path2Models BMID000000141893: Isoquinoline alkaloid biosynthesis
Organism: Arthrobacter phenanthrenivorans (strain DSM 18606 / JCM 16027 / LMG 23796 / Sphe3)
3 reactions and 9 genes.
The model assigns no subsystems; reactions are grouped by the KEGG pathway of their KEGG reaction, so a group may be only a fragment of its pathway. Arrows are two-way because the pipeline did not curate directions.

- 2-oxoglutarate + L-tyrosine zwitterion <-> 3-(4-hydroxyphenyl)pyruvate + L-glutamate in the intracellular. L-tyrosine:2-oxoglutarate aminotransferase (EC 2.6.1.1, 2.6.1.5, 2.6.1.57, 2.6.1.9), encoded by Asphe3_14100 or Asphe3_17060 or Asphe3_29580 or Asphe3_09970 or Asphe3_14530 or Asphe3_35460 or Asphe3_38520 or MetaCyc_GJHZ_3832_MONOMER. KEGG R00734.
- H(+) + H2O + dioxygen + L-tyrosine zwitterion <-> H(+) + NH4(+) + 3-(4-hydroxyphenyl)pyruvate + hydrogen peroxide in the intracellular. L-Tyrosine:oxygen oxidoreductase (deaminating) (EC 1.4.3.2), encoded by Asphe3_09970 or Asphe3_14100 or Asphe3_14530 or Asphe3_17060 or Asphe3_29580 or Asphe3_35460 or Asphe3_38520. KEGG R00729.
- H2O + dopamine + dioxygen <-> 3,4-dihydroxyphenylacetaldehyde + NH4(+) + hydrogen peroxide in the intracellular. 4-(2-Aminoethyl)-1,2-benzenediol:oxygen oxidoreductase(deaminating)(flavin-containing) (EC 1.4.3.21, 1.4.3.4, 1.4.3.6, 1.4.9.2), encoded by MetaCyc_GJHZ_1143_MONOMER. KEGG R04300.